Riboflavin metabolism in Campylobacter gracilis
Subsystem of 824.5 (emmamglass/Bacterial_Pathogens_GENRE_Database), a genome-scale metabolic model of Campylobacter gracilis. It holds 9 reactions and 7 genes.
The model file names no subsystems; reactions are grouped by the subsystem or pathway that their identifiers have in BiGG, VMH, KEGG or MetaCyc, so a group may be only a fragment of its pathway.
The model names genes by KEGG entries, such as cgra:CGRAC_0655. These are probably homologs, not this organism's own genes.

- 5-Amino-6--5-phosphoribitylaminouracil + NADP <=> NADPH + H+ + 5-Amino-6--5-phosphoribosylaminouracil in the cytosol. 5-Amino-6-(5-Phosphoribitylamino)Uracil:Nadp+ 1'-Oxidoreductase (EC 1.1.1.193), encoded by cgra:CGRAC_0655.
- 3 H2O + GTP => PPi + Formate + 3 H+ + 2,5-Diamino-6-(5'-phosphoribosylamino)-4-pyrimidineone in the cytosol. GTP 7,8-8,9-dihydrolase (diphosphate-forming) (EC 3.5.4.25), encoded by cgra:CGRAC_1623 or cgra:CGRAC_0793.
- 2,5-Diamino-6-(5'-phosphoribosylamino)-4-pyrimidineone + H2O + H+ => 5-Amino-6--5-phosphoribosylaminouracil + NH3 in the cytosol. 2,5-Diamino-6-hydroxy-4-(5-phosphoribosylamino)-pyrimidine 2-aminohydrolase (EC 3.5.4.26), encoded by cgra:CGRAC_0655.
- D-Ribulose5-phosphate => Formate + H+ + 3-4-dihydroxy-2-butanone4-phosphate in the cytosol. 3,4-Dihydroxy-2-butanone 4-phosphate synthase (EC 4.1.99.12), encoded by cgra:CGRAC_0793.
- 3-4-dihydroxy-2-butanone4-phosphate + 4--1-D-Ribitylamino-5-aminouracil => 2 H2O + Phosphate + H+ + 6-7-Dimethyl-8--1-D-ribityllumazine in the cytosol. 5-amino-6-(D-ribitylamino)uracil butanedionetransferase (EC 2.5.1.78), encoded by cgra:CGRAC_1769.
- 2 6-7-Dimethyl-8--1-D-ribityllumazine + H+ => Riboflavin + 4--1-D-Ribitylamino-5-aminouracil in the cytosol. 6,7-Dimethyl-8-(1-D-ribityl)lumazine:6,7-dimethyl-8-(1-D-ribityl) (EC 2.5.1.9), encoded by cgra:CGRAC_0836.
- ATP + Riboflavin <=> ADP + FMN in the cytosol. ATP:riboflavin 5'-phosphotransferase (EC 2.7.1.26), encoded by cgra:CGRAC_0903 or sbr:SY1_23010.
- ATP + FMN => FAD + PPi in the cytosol. ATP:FMN adenylyltransferase (EC 2.7.7.2), encoded by cgra:CGRAC_0903 or sbr:SY1_23010.
- H2O + 5-Amino-6--5-phosphoribitylaminouracil => Phosphate + 4--1-D-Ribitylamino-5-aminouracil in the cytosol. pyrimidine phosphatase (EC 3.1.3.-, 3.1.3.104), no gene assigned.

Genes: cgra:CGRAC_0836, cgra:CGRAC_0903, sbr:SY1_23010, cgra:CGRAC_0655, cgra:CGRAC_1623, cgra:CGRAC_0793, cgra:CGRAC_1769